# Biosynthesis of secondary metabolites - Methylibium sp. Pch-M (part 1 of 3)
KEGG pathway metp01110
Organism: Methylibium sp. Pch-M (Prokaryotes > Bacteria > Betaproteobacteria > Methylibium)
Projected from a reference pathway through KEGG orthologs, so not all of it need apply to this organism.
Only part of this genome's gene assignments is listed here.
Class: Pathway map

Valine/isoleucine biosynthesis, pyruvate => valine / 2-oxobutanoate => isoleucine (module M00019, complete in this genome):
1) Pyruvate <=> (S)-2-Acetolactate. (S)-2-Acetolactate + CO2 <=> 2 Pyruvate (R00226, EC 2.2.1.6). Catalysed by acetolactate synthase I/II/III large subunit: C1M51_00420, C1M51_17165; acetolactate synthase I/III small subunit: C1M51_17170.
2) (S)-2-Acetolactate <=> 3-Hydroxy-3-methyl-2-oxobutanoic acid (R05071, EC 1.1.1.86). Catalysed by ketol-acid reductoisomerase: C1M51_17175.
3) 3-Hydroxy-3-methyl-2-oxobutanoic acid <=> (R)-2,3-Dihydroxy-3-methylbutanoate. (R)-2,3-Dihydroxy-3-methylbutanoate + NADP+ <=> 3-Hydroxy-3-methyl-2-oxobutanoic acid + NADPH + H+ (R04440, EC 1.1.1.86). Catalysed by ketol-acid reductoisomerase: C1M51_17175.
  Alternative to steps 2-3: (S)-2-Acetolactate => (R)-2,3-Dihydroxy-3-methylbutanoate. (R)-2,3-Dihydroxy-3-methylbutanoate + NADP+ <=> (S)-2-Acetolactate + NADPH + H+ (R04439, EC 1.1.1.86). Catalysed by ketol-acid reductoisomerase: C1M51_17175.
4) (R)-2,3-Dihydroxy-3-methylbutanoate <=> 3-Methyl-2-oxobutanoic acid. (R)-2,3-Dihydroxy-3-methylbutanoate <=> 3-Methyl-2-oxobutanoic acid + H2O (R04441, EC 4.2.1.9). Catalysed by dihydroxy-acid dehydratase: ilvD (C1M51_01285), C1M51_08140.
5) 3-Methyl-2-oxobutanoic acid <=> L-Valine. L-Valine + 2-Oxoglutarate <=> 3-Methyl-2-oxobutanoic acid + L-Glutamate (R01214, EC 2.6.1.42). Catalysed by branched-chain amino acid aminotransferase: C1M51_07610.
6) New starting compound: 2-Oxobutanoate <=> (S)-2-Aceto-2-hydroxybutanoate. Pyruvate + 2-Oxobutanoate <=> (S)-2-Aceto-2-hydroxybutanoate + CO2 (R08648, EC 2.2.1.6). Catalysed by acetolactate synthase I/II/III large subunit: C1M51_00420, C1M51_17165; acetolactate synthase I/III small subunit: C1M51_17170.
7) (S)-2-Aceto-2-hydroxybutanoate <=> (R)-3-Hydroxy-3-methyl-2-oxopentanoate (R05069, EC 1.1.1.86). Catalysed by ketol-acid reductoisomerase: C1M51_17175.
8) (R)-3-Hydroxy-3-methyl-2-oxopentanoate <=> (R)-2,3-Dihydroxy-3-methylpentanoate. (R)-2,3-Dihydroxy-3-methylpentanoate + NADP+ <=> (R)-3-Hydroxy-3-methyl-2-oxopentanoate + NADPH + H+ (R05068, EC 1.1.1.86). Catalysed by ketol-acid reductoisomerase: C1M51_17175.
9) (R)-2,3-Dihydroxy-3-methylpentanoate <=> (S)-3-Methyl-2-oxopentanoic acid. (R)-2,3-Dihydroxy-3-methylpentanoate <=> (S)-3-Methyl-2-oxopentanoic acid + H2O (R05070, EC 4.2.1.9). Catalysed by dihydroxy-acid dehydratase: ilvD, C1M51_08140.
10) (S)-3-Methyl-2-oxopentanoic acid <=> L-Isoleucine. L-Isoleucine + 2-Oxoglutarate <=> (S)-3-Methyl-2-oxopentanoic acid + L-Glutamate (R02199, EC 2.6.1.42). Catalysed by branched-chain amino acid aminotransferase: C1M51_07610.

Heme biosynthesis, plants and bacteria, glutamate => heme (module M00121, complete in this genome):
1) L-Glutamate <=> L-Glutamyl-tRNA(Glu). tRNA(Glu) + L-Glutamate + ATP <=> L-Glutamyl-tRNA(Glu) + Diphosphate + AMP (R05578, EC 6.1.1.17). Catalysed by glutamyl-tRNA synthetase: C1M51_16935.
2) L-Glutamyl-tRNA(Glu) <=> (S)-4-Amino-5-oxopentanoate. L-Glutamyl-tRNA(Glu) + NADPH + H+ <=> (S)-4-Amino-5-oxopentanoate + tRNA(Glu) + NADP+ (R04109, EC 1.2.1.70). Catalysed by glutamyl-tRNA reductase: C1M51_11790.
3) (S)-4-Amino-5-oxopentanoate <=> 5-Aminolevulinate. 5-Aminolevulinate <=> (S)-4-Amino-5-oxopentanoate (R02272, EC 5.4.3.8). Catalysed by glutamate-1-semialdehyde 2,1-aminomutase: hemL (C1M51_05585).
4) 5-Aminolevulinate <=> Porphobilinogen. 2 5-Aminolevulinate <=> Porphobilinogen + 2 H2O (R00036, EC 4.2.1.24). Catalysed by porphobilinogen synthase: C1M51_10720.
5) Porphobilinogen <=> Hydroxymethylbilane. 4 Porphobilinogen + H2O <=> Hydroxymethylbilane + 4 Ammonia (R00084, EC 2.5.1.61). Catalysed by hydroxymethylbilane synthase: C1M51_04610.
6) Hydroxymethylbilane <=> Uroporphyrinogen III. Hydroxymethylbilane <=> Uroporphyrinogen III + H2O (R03165, EC 4.2.1.75). Catalysed by uroporphyrinogen-III synthase: C1M51_04605.
7) Uroporphyrinogen III <=> Coproporphyrinogen III. Uroporphyrinogen III <=> Coproporphyrinogen III + 4 CO2 (R03197, EC 4.1.1.37). Catalysed by uroporphyrinogen decarboxylase: C1M51_09850.
8) Coproporphyrinogen III <=> Protoporphyrinogen IX. Coproporphyrinogen III + Oxygen <=> Protoporphyrinogen IX + 2 CO2 + 2 H2O (R03220, EC 1.3.3.3). Catalysed by coproporphyrinogen III oxidase: C1M51_01550. Alternatively: Coproporphyrinogen III + 2 S-Adenosyl-L-methionine <=> Protoporphyrinogen IX + 2 CO2 + 2 L-Methionine + 2 5'-Deoxyadenosine (R06895, EC 1.3.98.3). Catalysed by oxygen-independent coproporphyrinogen III oxidase: hemN (C1M51_15925).
9) Protoporphyrinogen IX => Protoporphyrin. Reaction R03222 or R09489 or R12605.
10) Protoporphyrin <=> Heme. Protoporphyrin + Fe2+ <=> Heme + 2 H+ (R00310, EC 4.98.1.1). Catalysed by protoporphyrin/coproporphyrin ferrochelatase: C1M51_16055.

Riboflavin biosynthesis, plants and bacteria, GTP => riboflavin/FMN/FAD (module M00125, complete in this genome):
1) GTP <=> 2,5-Diamino-6-(5-phospho-D-ribosylamino)pyrimidin-4(3H)-one. GTP + 4 H2O <=> Formate + 2,5-Diamino-6-(5-phospho-D-ribosylamino)pyrimidin-4(3H)-one + 2 Orthophosphate (R00425, EC 3.5.4.25). Catalysed by 3,4-dihydroxy 2-butanone 4-phosphate synthase / GTP cyclohydrolase II: ribB (C1M51_14005).
2) 2,5-Diamino-6-(5-phospho-D-ribosylamino)pyrimidin-4(3H)-one <=> 5-Amino-6-(5'-phosphoribosylamino)uracil. 2,5-Diamino-6-(5-phospho-D-ribosylamino)pyrimidin-4(3H)-one + H2O <=> 5-Amino-6-(5'-phosphoribosylamino)uracil + Ammonia (R03459, EC 3.5.4.26). Catalysed by diaminohydroxyphosphoribosylaminopyrimidine deaminase / 5-amino-6-(5-phosphoribosylamino)uracil reductase: ribD (C1M51_14015).
3) 5-Amino-6-(5'-phosphoribosylamino)uracil <=> 5-Amino-6-(5'-phospho-D-ribitylamino)uracil. 5-Amino-6-(5'-phospho-D-ribitylamino)uracil + NADP+ <=> 5-Amino-6-(5'-phosphoribosylamino)uracil + NADPH + H+ (R03458, EC 1.1.1.193). Catalysed by diaminohydroxyphosphoribosylaminopyrimidine deaminase / 5-amino-6-(5-phosphoribosylamino)uracil reductase: ribD.
4) 5-Amino-6-(5'-phospho-D-ribitylamino)uracil <=> 5-Amino-6-(1-D-ribitylamino)uracil. 5-Amino-6-(5'-phospho-D-ribitylamino)uracil + H2O <=> 5-Amino-6-(1-D-ribitylamino)uracil + Orthophosphate (R07280, EC 3.1.3.104). Catalysed by FMN hydrolase / 5-amino-6-(5-phospho-D-ribitylamino)uracil phosphatase: C1M51_16045.
5) New starting compound: D-Ribulose 5-phosphate <=> L-3,4-Dihydroxybutan-2-one 4-phosphate. D-Ribulose 5-phosphate <=> L-3,4-Dihydroxybutan-2-one 4-phosphate + Formate (R07281, EC 4.1.99.12). Catalysed by 3,4-dihydroxy 2-butanone 4-phosphate synthase / GTP cyclohydrolase II: ribB.
6) 5-Amino-6-(1-D-ribitylamino)uracil + L-3,4-Dihydroxybutan-2-one 4-phosphate <=> 6,7-Dimethyl-8-(D-ribityl)lumazine. 5-Amino-6-(1-D-ribitylamino)uracil + L-3,4-Dihydroxybutan-2-one 4-phosphate <=> 6,7-Dimethyl-8-(D-ribityl)lumazine + 2 H2O + Orthophosphate (R04457, EC 2.5.1.78). Catalysed by 6,7-dimethyl-8-ribityllumazine synthase: C1M51_14000.
7) 6,7-Dimethyl-8-(D-ribityl)lumazine <=> Riboflavin. 2 6,7-Dimethyl-8-(D-ribityl)lumazine <=> Riboflavin + 5-Amino-6-(1-D-ribitylamino)uracil (R00066, EC 2.5.1.9). Catalysed by riboflavin synthase: C1M51_14010.
8) Riboflavin <=> FMN. ATP + Riboflavin <=> ADP + FMN (R00549, EC 2.7.1.26). Catalysed by riboflavin kinase / FMN adenylyltransferase: C1M51_04835.
9) FMN <=> FAD. ATP + FMN <=> Diphosphate + FAD (R00161, EC 2.7.7.2). Catalysed by riboflavin kinase / FMN adenylyltransferase: C1M51_04835.

Histidine biosynthesis, PRPP => histidine (module M00026, complete in this genome):
1) 5-Phospho-alpha-D-ribose 1-diphosphate <=> 1-(5-Phospho-D-ribosyl)-ATP. 1-(5-Phospho-D-ribosyl)-ATP + Diphosphate <=> ATP + 5-Phospho-alpha-D-ribose 1-diphosphate (R01071, EC 2.4.2.17). Catalysed by ATP phosphoribosyltransferase: C1M51_13200.
2) 1-(5-Phospho-D-ribosyl)-ATP <=> Phosphoribosyl-AMP. 1-(5-Phospho-D-ribosyl)-ATP + H2O <=> Phosphoribosyl-AMP + Diphosphate (R04035, EC 3.6.1.31). Catalysed by phosphoribosyl-ATP pyrophosphohydrolase: C1M51_13240.
3) Phosphoribosyl-AMP <=> 5-(5-Phospho-D-ribosylaminoformimino)-1-(5-phosphoribosyl)-imidazole-4-carboxamide. Phosphoribosyl-AMP + H2O <=> 5-(5-Phospho-D-ribosylaminoformimino)-1-(5-phosphoribosyl)-imidazole-4-carboxamide (R04037, EC 3.5.4.19). Catalysed by phosphoribosyl-AMP cyclohydrolase: C1M51_13235.
4) 5-(5-Phospho-D-ribosylaminoformimino)-1-(5-phosphoribosyl)-imidazole-4-carboxamide <=> N-(5'-Phospho-D-1'-ribulosylformimino)-5-amino-1-(5''-phospho-D-ribosyl)-4-imidazolecarboxamide (R04640, EC 5.3.1.16). Catalysed by phosphoribosylformimino-5-aminoimidazole carboxamide ribotide isomerase: hisA (C1M51_13225), C1M51_15030.
5) N-(5'-Phospho-D-1'-ribulosylformimino)-5-amino-1-(5''-phospho-D-ribosyl)-4-imidazolecarboxamide <=> D-erythro-1-(Imidazol-4-yl)glycerol 3-phosphate. N-(5'-Phospho-D-1'-ribulosylformimino)-5-amino-1-(5''-phospho-D-ribosyl)-4-imidazolecarboxamide + L-Glutamine <=> D-erythro-1-(Imidazol-4-yl)glycerol 3-phosphate + 1-(5'-Phosphoribosyl)-5-amino-4-imidazolecarboxamide + L-Glutamate (R04558, EC 4.3.2.10). Catalysed by imidazole glycerol-phosphate synthase subunit HisF: C1M51_13230; imidazole glycerol-phosphate synthase subunit HisH: C1M51_13220.
6) D-erythro-1-(Imidazol-4-yl)glycerol 3-phosphate <=> 3-(Imidazol-4-yl)-2-oxopropyl phosphate. D-erythro-1-(Imidazol-4-yl)glycerol 3-phosphate <=> 3-(Imidazol-4-yl)-2-oxopropyl phosphate + H2O (R03457, EC 4.2.1.19). Catalysed by imidazoleglycerol-phosphate dehydratase: C1M51_13215.
7) 3-(Imidazol-4-yl)-2-oxopropyl phosphate <=> L-Histidinol phosphate. L-Histidinol phosphate + 2-Oxoglutarate <=> 3-(Imidazol-4-yl)-2-oxopropyl phosphate + L-Glutamate (R03243, EC 2.6.1.9). Catalysed by histidinol-phosphate aminotransferase: C1M51_13210.
8) L-Histidinol phosphate <=> L-Histidinol. Reaction R03013.
9) L-Histidinol <=> L-Histidinal. L-Histidinol + NAD+ <=> L-Histidinal + NADH + H+ (R03012, EC 1.1.1.23). Catalysed by histidinol dehydrogenase: hisD (C1M51_13205).
10) L-Histidinal <=> L-Histidine. L-Histidinal + H2O + NAD+ <=> L-Histidine + NADH + H+ (R01163, EC 1.1.1.23). Catalysed by histidinol dehydrogenase: hisD.

Shikimate pathway, phosphoenolpyruvate + erythrose-4P => chorismate (module M00022, complete in this genome):
1) Phosphoenolpyruvate + D-Erythrose 4-phosphate <=> 2-Dehydro-3-deoxy-D-arabino-heptonate 7-phosphate. Phosphoenolpyruvate + D-Erythrose 4-phosphate + H2O <=> 2-Dehydro-3-deoxy-D-arabino-heptonate 7-phosphate + Orthophosphate (R01826, EC 2.5.1.54). Catalysed by 3-deoxy-7-phosphoheptulonate synthase: C1M51_08730.
2) 2-Dehydro-3-deoxy-D-arabino-heptonate 7-phosphate <=> 3-Dehydroquinate. 2-Dehydro-3-deoxy-D-arabino-heptonate 7-phosphate <=> 3-Dehydroquinate + Orthophosphate (R03083, EC 4.2.3.4). Catalysed by 3-dehydroquinate synthase: C1M51_05150.
3) 3-Dehydroquinate <=> 3-Dehydroshikimate. 3-Dehydroquinate <=> 3-Dehydroshikimate + H2O (R03084, EC 4.2.1.10). Catalysed by 3-dehydroquinate dehydratase II: aroQ (C1M51_05645).
4) 3-Dehydroshikimate <=> Shikimate. Shikimate + NADP+ <=> 3-Dehydroshikimate + NADPH + H+ (R02413, EC 1.1.1.25). Catalysed by shikimate dehydrogenase: C1M51_05625.
5) Shikimate <=> Shikimate 3-phosphate. ATP + Shikimate <=> ADP + Shikimate 3-phosphate (R02412, EC 2.7.1.71). Catalysed by shikimate kinase: C1M51_05155.
6) Shikimate 3-phosphate <=> 5-O-(1-Carboxyvinyl)-3-phosphoshikimate. Phosphoenolpyruvate + Shikimate 3-phosphate <=> Orthophosphate + 5-O-(1-Carboxyvinyl)-3-phosphoshikimate (R03460, EC 2.5.1.19). Catalysed by 3-phosphoshikimate 1-carboxyvinyltransferase: C1M51_16440.
7) 5-O-(1-Carboxyvinyl)-3-phosphoshikimate <=> Chorismate. 5-O-(1-Carboxyvinyl)-3-phosphoshikimate <=> Chorismate + Orthophosphate (R01714, EC 4.2.3.5). Catalysed by chorismate synthase: C1M51_01090.

Tryptophan biosynthesis, chorismate => tryptophan (module M00023, complete in this genome):
1) Chorismate <=> Anthranilate. Chorismate + Ammonia <=> Anthranilate + Pyruvate + H2O (R00985, EC 4.1.3.27). Catalysed by anthranilate synthase component I: C1M51_07185; anthranilate synthase component II: C1M51_07180. Alternatively: Chorismate + L-Glutamine <=> Anthranilate + Pyruvate + L-Glutamate (R00986, EC 4.1.3.27). Catalysed by anthranilate synthase component I: C1M51_07185; anthranilate synthase component II: C1M51_07180.
2) Anthranilate <=> N-(5-Phospho-D-ribosyl)anthranilate. N-(5-Phospho-D-ribosyl)anthranilate + Diphosphate <=> Anthranilate + 5-Phospho-alpha-D-ribose 1-diphosphate (R01073, EC 2.4.2.18). Catalysed by anthranilate phosphoribosyltransferase: trpD (C1M51_07175).
3) N-(5-Phospho-D-ribosyl)anthranilate <=> 1-(2-Carboxyphenylamino)-1-deoxy-D-ribulose 5-phosphate (R03509, EC 5.3.1.24). Catalysed by phosphoribosylanthranilate isomerase: C1M51_16890.
4) 1-(2-Carboxyphenylamino)-1-deoxy-D-ribulose 5-phosphate <=> Indoleglycerol phosphate. 1-(2-Carboxyphenylamino)-1-deoxy-D-ribulose 5-phosphate <=> Indoleglycerol phosphate + CO2 + H2O (R03508, EC 4.1.1.48). Catalysed by indole-3-glycerol phosphate synthase: C1M51_07170.
5) Indoleglycerol phosphate <=> L-Tryptophan. L-Serine + Indoleglycerol phosphate <=> L-Tryptophan + D-Glyceraldehyde 3-phosphate + H2O (R02722, EC 4.2.1.20). Catalysed by tryptophan synthase alpha chain: C1M51_16900; tryptophan synthase beta chain: trpB (C1M51_16895).

Glyoxylate cycle (module M00012, complete in this genome):
1) Acetyl-CoA + Oxaloacetate <=> Citrate. Citrate + CoA <=> Acetyl-CoA + H2O + Oxaloacetate (R00351, EC 2.3.3.1). Catalysed by citrate synthase: gltA (C1M51_16855).
2) Citrate <=> cis-Aconitate. Citrate <=> cis-Aconitate + H2O (R01325, EC 4.2.1.3). Catalysed by aconitate hydratase 2 / 2-methylisocitrate dehydratase: acnB (C1M51_01410); aconitate hydratase A / 2-methylisocitrate dehydratase: acnA (C1M51_01435).
3) cis-Aconitate <=> Isocitrate. Isocitrate <=> cis-Aconitate + H2O (R01900, EC 4.2.1.3). Catalysed by aconitate hydratase 2 / 2-methylisocitrate dehydratase: acnB; aconitate hydratase A / 2-methylisocitrate dehydratase: acnA.
4) Isocitrate <=> Glyoxylate. Isocitrate <=> Succinate + Glyoxylate (R00479, EC 4.1.3.1). Catalysed by isocitrate/methylisocitrate lyase: C1M51_18170.
5) Acetyl-CoA + Glyoxylate <=> (S)-Malate. (S)-Malate + CoA <=> Acetyl-CoA + H2O + Glyoxylate (R00472, EC 2.3.3.9). Catalysed by malate synthase: C1M51_09980.
6) (S)-Malate <=> Oxaloacetate. (S)-Malate + NAD+ <=> Oxaloacetate + NADH + H+ (R00342, EC 1.1.1.37). Catalysed by malate dehydrogenase: C1M51_16820.

Threonine biosynthesis, aspartate => homoserine => threonine (module M00018, complete in this genome):
1) L-Aspartate <=> 4-Phospho-L-aspartate. ATP + L-Aspartate <=> ADP + 4-Phospho-L-aspartate (R00480, EC 2.7.2.4). Catalysed by aspartate kinase: C1M51_15835.
2) 4-Phospho-L-aspartate <=> L-Aspartate 4-semialdehyde. L-Aspartate 4-semialdehyde + Orthophosphate + NADP+ <=> 4-Phospho-L-aspartate + NADPH + H+ (R02291, EC 1.2.1.11). Catalysed by aspartate-semialdehyde dehydrogenase: asd (C1M51_16875).
3) L-Aspartate 4-semialdehyde <=> L-Homoserine. L-Homoserine + NAD+ <=> L-Aspartate 4-semialdehyde + NADH + H+ (R01773, EC 1.1.1.3). Catalysed by homoserine dehydrogenase: C1M51_00500. Alternatively: L-Homoserine + NADP+ <=> L-Aspartate 4-semialdehyde + NADPH + H+ (R01775, EC 1.1.1.3). Catalysed by homoserine dehydrogenase: C1M51_00500.
4) L-Homoserine <=> O-Phospho-L-homoserine. ATP + L-Homoserine <=> ADP + O-Phospho-L-homoserine (R01771, EC 2.7.1.39). Catalysed by homoserine kinase type II: C1M51_02425.
5) O-Phospho-L-homoserine <=> L-Threonine. O-Phospho-L-homoserine + H2O <=> L-Threonine + Orthophosphate (R01466, EC 4.2.3.1). Catalysed by threonine synthase: C1M51_00495.

Lycopene biosynthesis, geranylgeranyl-PP => lycopene (module M00097, complete in this genome):
1) Geranylgeranyl diphosphate <=> Prephytoene diphosphate. 2 Geranylgeranyl diphosphate <=> Diphosphate + Prephytoene diphosphate (R02065, EC 2.5.1.32). Catalysed by 15-cis-phytoene synthase: hpnD (C1M51_01835), C1M51_03610.
2) Prephytoene diphosphate <=> 15-cis-Phytoene. Prephytoene diphosphate <=> Diphosphate + 15-cis-Phytoene (R04218, EC 2.5.1.32). Catalysed by 15-cis-phytoene synthase: hpnD, C1M51_03610.
3) 15-cis-Phytoene <=> 15,9'-dicis-Phytofluene. Reaction R09653.
4) 15,9'-dicis-Phytofluene <=> 9,15,9'-tricis-zeta-Carotene. Reaction R09654.
5) 9,15,9'-tricis-zeta-Carotene <=> 9,9'-dicis-zeta-Carotene. Reaction R09655.
6) 9,9'-dicis-zeta-Carotene <=> 7,9,9'-tricis-Neurosporene. Reaction R09656.
7) 7,9,9'-tricis-Neurosporene <=> 7,9,7',9'-tetracis-Lycopene. Reaction R09658.
8) 7,9,7',9'-tetracis-Lycopene <=> Lycopene. Reaction R07512.
9) From the product of step 2: 15-cis-Phytoene <=> all-trans-Phytofluene. 15-cis-Phytoene + Acceptor <=> all-trans-Phytofluene + Reduced acceptor (R09692, EC 1.3.99.28, 1.3.99.29, 1.3.99.31). Catalysed by phytoene desaturase: C1M51_03615.
10) all-trans-Phytofluene <=> all-trans-zeta-Carotene. all-trans-Phytofluene + Acceptor <=> all-trans-zeta-Carotene + Reduced acceptor (R04787, EC 1.3.99.28, 1.3.99.29, 1.3.99.31). Catalysed by phytoene desaturase: C1M51_03615.
11) all-trans-zeta-Carotene <=> all-trans-Neurosporene. all-trans-zeta-Carotene + Reduced acceptor + Oxygen <=> all-trans-Neurosporene + 2 H2O + Acceptor (R04798, EC 1.3.99.26, 1.3.99.28, 1.3.99.31). Catalysed by phytoene desaturase: C1M51_03615.
12) all-trans-Neurosporene <=> Lycopene. all-trans-Neurosporene + Reduced acceptor + Oxygen <=> Lycopene + Acceptor + 2 H2O (R04800, EC 1.3.99.26, 1.3.99.31). Catalysed by phytoene desaturase: C1M51_03615.

Spirilloxanthin biosynthesis, bacteria, lycopene => spirilloxanthin (module M01039, complete in this genome):
1) Lycopene <=> 1-Hydroxy-1,2-dihydrolycopene. Lycopene + H2O <=> 1-Hydroxy-1,2-dihydrolycopene (R07519, EC 4.2.1.131). Catalysed by carotenoid 1,2-hydratase: C1M51_03600.
2) 1-Hydroxy-1,2-dihydrolycopene <=> 3,4-Dehydrorhodopin. 1-Hydroxy-1,2-dihydrolycopene + Acceptor <=> 3,4-Dehydrorhodopin + Reduced acceptor (R07520, EC 1.3.99.27). Catalysed by 1-hydroxycarotenoid 3,4-desaturase: C1M51_03595.
3) 3,4-Dehydrorhodopin <=> Anhydrorhodovibrin. 3,4-Dehydrorhodopin + S-Adenosyl-L-methionine <=> Anhydrorhodovibrin + S-Adenosyl-L-homocysteine (R07521, EC 2.1.1.210). Catalysed by demethylspheroidene O-methyltransferase: C1M51_03585.
4) Anhydrorhodovibrin <=> Rhodovibrin. Anhydrorhodovibrin + H2O <=> Rhodovibrin (R07522, EC 4.2.1.131). Catalysed by carotenoid 1,2-hydratase: C1M51_03600.
5) Rhodovibrin <=> Hydroxyspirilloxanthin (R07523, EC 1.3.99.27). Catalysed by 1-hydroxycarotenoid 3,4-desaturase: C1M51_03595.
6) Hydroxyspirilloxanthin <=> Spirilloxanthin. Hydroxyspirilloxanthin + S-Adenosyl-L-methionine <=> Spirilloxanthin + S-Adenosyl-L-homocysteine (R07524, EC 2.1.1.210). Catalysed by demethylspheroidene O-methyltransferase: C1M51_03585.

Pantothenate biosynthesis, valine/L-aspartate => pantothenate (module M00119, complete in this genome):
1) L-Valine <=> 3-Methyl-2-oxobutanoic acid. Reaction R01214 (C1M51_07610), as in step 5 of module M00019.
2) 3-Methyl-2-oxobutanoic acid <=> 2-Dehydropantoate. 5,10-Methylenetetrahydrofolate + 3-Methyl-2-oxobutanoic acid + H2O <=> Tetrahydrofolate + 2-Dehydropantoate (R01226, EC 2.1.2.11). Catalysed by 3-methyl-2-oxobutanoate hydroxymethyltransferase: panB (C1M51_02375), panB (C1M51_13035).
3) 2-Dehydropantoate <=> (R)-Pantoate. (R)-Pantoate + NADP+ <=> 2-Dehydropantoate + NADPH + H+ (R02472, EC 1.1.1.169). Catalysed by 2-dehydropantoate 2-reductase: C1M51_01420, C1M51_11245, C1M51_16530.
4) New starting compound: L-Aspartate <=> beta-Alanine. L-Aspartate <=> beta-Alanine + CO2 (R00489, EC 4.1.1.11). Catalysed by aspartate 1-decarboxylase: C1M51_07695.
5) (R)-Pantoate + beta-Alanine <=> Pantothenate. ATP + (R)-Pantoate + beta-Alanine <=> AMP + Diphosphate + Pantothenate (R02473, EC 6.3.2.1). Catalysed by pantoate--beta-alanine ligase: C1M51_02380.

Leucine biosynthesis, 2-oxoisovalerate => 2-oxoisocaproate (module M00432, complete in this genome):
1) 3-Methyl-2-oxobutanoic acid + Acetyl-CoA <=> alpha-Isopropylmalate. alpha-Isopropylmalate + CoA <=> Acetyl-CoA + 3-Methyl-2-oxobutanoic acid + H2O (R01213, EC 2.3.3.13). Catalysed by 2-isopropylmalate synthase: C1M51_17185.
2) alpha-Isopropylmalate <=> (2R,3S)-3-Isopropylmalate. alpha-Isopropylmalate <=> 2-Isopropylmaleate + H2O (R03968, EC 4.2.1.33). Catalysed by 3-isopropylmalate/(R)-2-methylmalate dehydratase large subunit: leuC (C1M51_16860); 3-isopropylmalate/(R)-2-methylmalate dehydratase small subunit: leuD (C1M51_16865). Then: (2R,3S)-3-Isopropylmalate <=> 2-Isopropylmaleate + H2O (R04001, EC 4.2.1.33). Catalysed by 3-isopropylmalate/(R)-2-methylmalate dehydratase large subunit: leuC; 3-isopropylmalate/(R)-2-methylmalate dehydratase small subunit: leuD.
3) (2R,3S)-3-Isopropylmalate => 4-Methyl-2-oxopentanoate. (2R,3S)-3-Isopropylmalate + NAD+ <=> (2S)-2-Isopropyl-3-oxosuccinate + NADH + H+ (R04426, EC 1.1.1.85). Catalysed by 3-isopropylmalate dehydrogenase: leuB (C1M51_16870). Then: 4-Methyl-2-oxopentanoate + CO2 <=> (2S)-2-Isopropyl-3-oxosuccinate (R01652). Non-enzymatic.

dTDP-L-Rha biosynthesis, Glc-1P => dTDP-L-Rha (module M00793, complete in this genome):
1) D-Glucose 1-phosphate <=> dTDP-glucose. dTTP + D-Glucose 1-phosphate <=> Diphosphate + dTDP-glucose (R02328, EC 2.7.7.24). Catalysed by glucose-1-phosphate thymidylyltransferase: rfbA (C1M51_12260).
2) dTDP-glucose <=> dTDP-4-oxo-6-deoxy-D-glucose. dTDP-glucose <=> dTDP-4-oxo-6-deoxy-D-glucose + H2O (R06513, EC 4.2.1.46). Catalysed by dTDP-glucose 4,6-dehydratase: rfbB (C1M51_12270).
3) dTDP-4-oxo-6-deoxy-D-glucose <=> dTDP-4-dehydro-beta-L-rhamnose (R06514, EC 5.1.3.13). Catalysed by dTDP-4-dehydrorhamnose 3,5-epimerase: rfbC (C1M51_12255).
4) dTDP-4-dehydro-beta-L-rhamnose <=> dTDP-L-rhamnose. dTDP-L-rhamnose + NADP+ <=> dTDP-4-dehydro-beta-L-rhamnose + NADPH + H+ (R02777, EC 1.1.1.133). Catalysed by dTDP-4-dehydrorhamnose reductase: C1M51_12265.

Phenylalanine biosynthesis, chorismate => phenylpyruvate => phenylalanine (module M00024, complete in this genome):
1) Chorismate <=> Prephenate (R01715, EC 5.4.99.5). Catalysed by chorismate mutase / prephenate dehydratase: C1M51_16450.
2) Prephenate <=> Phenylpyruvate. Prephenate <=> Phenylpyruvate + H2O + CO2 (R01373, EC 4.2.1.51). Catalysed by chorismate mutase / prephenate dehydratase: C1M51_16450.
3) Phenylpyruvate <=> L-Phenylalanine. L-Phenylalanine + 2-Oxoglutarate <=> Phenylpyruvate + L-Glutamate (R00694, EC 2.6.1.57, 2.6.1.9). Catalysed by histidinol-phosphate aminotransferase: C1M51_13210; aromatic-amino-acid transaminase: C1M51_08295, C1M51_15505.

Cysteine biosynthesis, serine => cysteine (module M00021, complete in this genome):
1) L-Serine <=> O-Acetyl-L-serine. L-Serine + Acetyl-CoA <=> O-Acetyl-L-serine + CoA (R00586, EC 2.3.1.30). Catalysed by serine O-acetyltransferase: cysE (C1M51_03945).
2) O-Acetyl-L-serine + Hydrogen sulfide <=> L-Cysteine. O-Acetyl-L-serine + Hydrogen sulfide <=> L-Cysteine + Acetate (R00897, EC 2.5.1.47). Catalysed by cysteine synthase: cysK (C1M51_11390).

Photorespiration (module M00532, partly present):
1) D-Ribulose 1,5-bisphosphate <=> 2-Phosphoglycolate + 3-Phospho-D-glycerate. D-Ribulose 1,5-bisphosphate + Oxygen <=> 3-Phospho-D-glycerate + 2-Phosphoglycolate (R03140, EC 4.1.1.39). Catalysed by ribulose-bisphosphate carboxylase large chain: rbcL (C1M51_00820), rbcL (C1M51_03645); ribulose-bisphosphate carboxylase small chain: C1M51_00815, C1M51_03650.
2) 2-Phosphoglycolate <=> Glycolate. 2-Phosphoglycolate + H2O <=> Glycolate + Orthophosphate (R01334, EC 3.1.3.18). Catalysed by phosphoglycolate phosphatase: C1M51_00795, C1M51_03670, C1M51_12420.
3) Glycolate + Oxygen <=> Glyoxylate + Hydrogen peroxide (R00475, EC 1.1.3.15). Catalysed by glycolate dehydrogenase FAD-linked subunit: C1M51_04455, C1M51_08070; glycolate dehydrogenase FAD-binding subunit: C1M51_04450, C1M51_08075; glycolate dehydrogenase iron-sulfur subunit: C1M51_04445, C1M51_08080.
4) Hydrogen peroxide <=> Oxygen. Reaction R00009.
5) From the product of step 3: Glyoxylate + L-Glutamate <=> 2-Oxoglutarate + Glycine. Glycine + 2-Oxoglutarate <=> Glyoxylate + L-Glutamate (R00372, EC 2.6.1.44, 2.6.1.-). Catalysed by alanine-glyoxylate transaminase / serine-glyoxylate transaminase / serine-pyruvate transaminase: C1M51_05930; 2-aminoadipate transaminase: C1M51_10115.
  Alternative to step 5: Glyoxylate => Glycine. L-Alanine + Glyoxylate <=> Pyruvate + Glycine (R00369, EC 2.6.1.44, 2.6.1.-). Catalysed by alanine-glyoxylate transaminase / serine-glyoxylate transaminase / serine-pyruvate transaminase: C1M51_05930; 2-aminoadipate transaminase: C1M51_10115.
6) Glycine <=> L-Serine. 5,10-Methylenetetrahydrofolate + Glycine + H2O <=> Tetrahydrofolate + L-Serine (R00945, EC 2.1.2.1). Catalysed by glycine hydroxymethyltransferase: glyA (C1M51_05935), glyA (C1M51_14050).
7) L-Serine + Glyoxylate <=> Hydroxypyruvate + Glycine (R00588, EC 2.6.1.45). Catalysed by alanine-glyoxylate transaminase / serine-glyoxylate transaminase / serine-pyruvate transaminase: C1M51_05930.
8) Hydroxypyruvate <=> D-Glycerate. D-Glycerate + NAD+ <=> Hydroxypyruvate + NADH + H+ (R01388, EC 1.1.1.29, 1.1.1.81). Catalysed by glycerate dehydrogenase: C1M51_05925; glyoxylate/hydroxypyruvate/2-ketogluconate reductase: C1M51_00655; glyoxylate/hydroxypyruvate reductase: C1M51_10250. Alternatively: D-Glycerate + NADP+ <=> Hydroxypyruvate + NADPH + H+ (R01392, EC 1.1.1.79, 1.1.1.81). Catalysed by glyoxylate/hydroxypyruvate/2-ketogluconate reductase: C1M51_00655; glyoxylate/hydroxypyruvate reductase: C1M51_10250.
9) D-Glycerate <=> 3-Phospho-D-glycerate. Reaction R01514.
10) From the product of step 7: Glycine <=> Ammonia. Glycine + Tetrahydrofolate + NAD+ <=> 5,10-Methylenetetrahydrofolate + Ammonia + CO2 + NADH + H+ (R01221, EC 1.4.1.27). Catalysed by glycine cleavage system P protein (glycine dehydrogenase): C1M51_01060; dihydrolipoyl dehydrogenase: C1M51_16200, lpdA (C1M51_17070), lpdA (C1M51_17555); glycine cleavage system T protein (aminomethyltransferase): gcvT (C1M51_01050); glycine cleavage system H protein: gcvH (C1M51_01055).

C5 isoprenoid biosynthesis, non-mevalonate pathway (module M00096, partly present):
1) D-Glyceraldehyde 3-phosphate + Pyruvate <=> 1-Deoxy-D-xylulose 5-phosphate. Pyruvate + D-Glyceraldehyde 3-phosphate <=> 1-Deoxy-D-xylulose 5-phosphate + CO2 (R05636, EC 2.2.1.7). Catalysed by 1-deoxy-D-xylulose-5-phosphate synthase: C1M51_14985.
2) 1-Deoxy-D-xylulose 5-phosphate <=> 2-C-Methyl-D-erythritol 4-phosphate. 2-C-Methyl-D-erythritol 4-phosphate + NADP+ <=> 1-Deoxy-D-xylulose 5-phosphate + NADPH + H+ (R05688, EC 1.1.1.267). Catalysed by 1-deoxy-D-xylulose-5-phosphate reductoisomerase: C1M51_17750.
3) 2-C-Methyl-D-erythritol 4-phosphate <=> 4-(Cytidine 5'-diphospho)-2-C-methyl-D-erythritol. 2-C-Methyl-D-erythritol 4-phosphate + CTP <=> 4-(Cytidine 5'-diphospho)-2-C-methyl-D-erythritol + Diphosphate (R05633, EC 2.7.7.60). Catalysed by 2-C-methyl-D-erythritol 4-phosphate cytidylyltransferase: C1M51_00350.
4) 4-(Cytidine 5'-diphospho)-2-C-methyl-D-erythritol <=> 2-Phospho-4-(cytidine 5'-diphospho)-2-C-methyl-D-erythritol. 4-(Cytidine 5'-diphospho)-2-C-methyl-D-erythritol + ATP <=> 2-Phospho-4-(cytidine 5'-diphospho)-2-C-methyl-D-erythritol + ADP (R05634, EC 2.7.1.148). Catalysed by 4-diphosphocytidyl-2-C-methyl-D-erythritol kinase: C1M51_05775.
